One subsystem of The Consensus Genome-Scale Metabolic Model of Yeast (hongzhonglu/digital_cell_course), a genome-scale metabolic model of Saccharomyces cerevisiae S288C: 20 reactions and 2 genes.

1. acetyl-CoA C-acyltransferase (palmitoyl-CoA), EC 2.3.1.16
   3-oxooctadecanoyl-CoA + coenzyme A → acetyl-CoA + palmitoyl-CoA  (peroxisome)
   Genes: POT1 [YIL160C]

2. acetyl-CoA C-acyltransferase (tetracosanoyl-CoA), EC 2.3.1.16
   3-oxohexacosanoyl-CoA + coenzyme A → acetyl-CoA + tetracosanoyl-CoA  (peroxisome)
   Genes: POT1 [YIL160C]

3. acetyl-CoA C-acyltransferase (myristoyl-CoA), EC 2.3.1.16
   3-oxopalmitoyl-CoA + coenzyme A → acetyl-CoA + myristoyl-CoA  (peroxisome)
   Genes: POT1 [YIL160C]

4. acetyl-CoA C-acetyltransferase, EC 2.3.1.9
   2 acetyl-CoA ⇌ acetoacetyl-CoA + coenzyme A  (cytoplasm)
   Genes: ERG10 [YPL028W]

5. acetyl-CoA C-acetyltransferase, EC 2.3.1.9
   2 acetyl-CoA ⇌ acetoacetyl-CoA + coenzyme A  (mitochondrion)
   Genes: ERG10 [YPL028W]

6. acetyl-CoA C-acyltransferase (lauroyl-CoA), EC 2.3.1.16
   3-oxotetradecanoyl-CoA + coenzyme A → acetyl-CoA + lauroyl-CoA  (peroxisome)
   Genes: POT1 [YIL160C]

7. acetyl-CoA C-acyltransferase (octanoyl-CoA), EC 2.3.1.16
   3-oxodecanoyl-CoA + coenzyme A → acetyl-CoA + octanoyl-CoA  (peroxisome)
   Genes: POT1 [YIL160C]

8. acetyl-CoA C-acyltransferase (decanoyl-CoA), EC 2.3.1.16
   3-oxolauroyl-CoA + coenzyme A → acetyl-CoA + decanoyl-CoA  (peroxisome)
   Genes: POT1 [YIL160C]

9. acetyl-CoA C-acyltransferase (acetyl-CoA), EC 2.3.1.16
   coenzyme A + acetoacetyl-CoA → 2 acetyl-CoA  (peroxisome)
   Genes: POT1 [YIL160C]
   Evidence: PMID 12697341

10. acetyl-CoA C-acyltransferase (butanoyl-CoA), EC 2.3.1.16
   coenzyme A + 3-oxohexanoyl-CoA → acetyl-CoA + butanoyl-CoA  (peroxisome)
   Genes: POT1 [YIL160C]
   Evidence: PMID 12697341

11. acetyl-CoA C-acyltransferase (hexanoyl-CoA), EC 2.3.1.16
   coenzyme A + 3-oxooctanoyl-CoA → acetyl-CoA + hexanoyl-CoA  (peroxisome)
   Genes: POT1 [YIL160C]
   Evidence: PMID 12697341

12. acetyl-CoA C-acyltransferase (stearoyl-CoA), EC 2.3.1.16
   coenzyme A + 3-oxoicosanoyl-CoA → acetyl-CoA + stearoyl-CoA  (peroxisome)
   Genes: POT1 [YIL160C]
   Evidence: PMID 12697341

13. acetyl-CoA C-acyltransferase (icosanoyl-CoA), EC 2.3.1.16
   coenzyme A + 3-oxodocosanoyl-CoA → acetyl-CoA + icosanoyl-CoA  (peroxisome)
   Genes: POT1 [YIL160C]
   Evidence: PMID 12697341

14. acetyl-CoA C-acyltransferase (docosanoyl-CoA), EC 2.3.1.16
   coenzyme A + 3-oxotetracosanoyl-CoA → acetyl-CoA + docosanoyl-CoA  (peroxisome)
   Genes: POT1 [YIL160C]
   Evidence: PMID 12697341

15. acetyl-CoA C-acyltransferase (cis-tetradec-7-enoyl-CoA), EC 2.3.1.16
   coenzyme A + 3-oxo-cis-hexadec-9-enoyl-CoA → acetyl-CoA + cis-tetradec-7-enoyl-CoA  (peroxisome)
   Genes: POT1 [YIL160C]
   Evidence: PMID 12697341

16. acetyl-CoA C-acyltransferase (cis-dodec-5-enoyl-CoA), EC 2.3.1.16
   coenzyme A + 3-oxo-cis-tetradec-7-enoyl-CoA → acetyl-CoA + cis-dodec-5-enoyl-CoA  (peroxisome)
   Genes: POT1 [YIL160C]
   Evidence: PMID 12697341

17. acetyl-CoA C-acyltransferase (cis-dec-3-enoyl-CoA), EC 2.3.1.16
   coenzyme A + 3-oxo-cis-dodec-5-enoyl-CoA → acetyl-CoA + cis-dec-3-enoyl-CoA  (peroxisome)
   Genes: POT1 [YIL160C]
   Evidence: PMID 12697341

18. acetyl-CoA C-acyltransferase (cis-hexadec-7-enoyl-CoA), EC 2.3.1.16
   coenzyme A + 3-oxo-cis-octadec-9-enoyl-CoA → acetyl-CoA + cis-hexadec-7-enoyl-CoA  (peroxisome)
   Genes: POT1 [YIL160C]
   Evidence: PMID 12697341

19. acetyl-CoA C-acyltransferase (cis-tetradec-5-enoyl-CoA), EC 2.3.1.16
   coenzyme A + 3-oxo-cis-hexadec-7-enoyl-CoA → acetyl-CoA + cis-tetradec-5-enoyl-CoA  (peroxisome)
   Genes: POT1 [YIL160C]
   Evidence: PMID 12697341

20. acetyl-CoA C-acyltransferase (cis-dodec-3-enoyl-CoA), EC 2.3.1.16
   coenzyme A + 3-oxo-cis-tetradec-5-enoyl-CoA → acetyl-CoA + cis-dodec-3-enoyl-CoA  (peroxisome)
   Genes: POT1 [YIL160C]
   Evidence: PMID 12697341

Genes: POT1, ERG10

Subsystem: Fatty acid degradation